Urea cycle in Haemophilus influenzae 6P18H1
Subsystem of AGORA2 Haemophilus influenzae 6P18H1, a genome-scale metabolic model of Haemophilus influenzae 6P18H1, version 2.01. It holds 8 reactions and 1 gene.
Reactions are grouped by the subsystem they have in other AGORA2 strains.

reaction | equation | compartment | EC | gene rule | PMID
ACGS: N-acetylglutamate synthase | Acetyl-CoA + L-glutamate → N-acetyl-L-glutamate(2-) + Coenzyme A + proton | cytoplasm | 2.3.1.1 | - | -
ACODAr: Acetylornithine deacetylase, reversible | N(2)-acetyl-L-ornithine + Water ⇌ Acetate + Ornithine | cytoplasm | 3.5.1.14, 3.5.1.16 | - | -
OCBT: ornithine carbamoyltransferase | Carbamoyl phosphate + Ornithine ⇌ L-citrulline + proton + hydrogenphosphate | cytoplasm | 2.1.3.3 | 521004.3.1915_21.peg | -
ORNDC: Ornithine Decarboxylase | proton + Ornithine → Carbon dioxide + Putrescine | cytoplasm | 4.1.1.17 | - | -
SPMS: Spermidine Synthase | S-Adenosylmethioninamine + Putrescine → 5-Methylthioadenosine + proton + Spermidine | cytoplasm | 2.5.1.16 | - | -
AGPR: N-acetyl-g-glutamyl-phosphate reductase | 2-acetamido-5-oxopentanoate + Nicotinamide adenine dinucleotide phosphate + hydrogenphosphate ⇌ N-acetyl-L-gamma-glutamyl phosphate(3-) + proton + Nicotinamide adenine dinucleotide phosphate - reduced | cytoplasm | 1.2.1.38 | - | -
ARGN: Arginase | L-arginine + Water → Ornithine + Urea | cytoplasm | 3.5.3.1 | - | -
G5SADs: L-Glutamate 5-Semialdehyde Dehydratase (Spontaneous) | L-Glutamate 5-semialdehyde → 1-Pyrroline-5-carboxylate + Water + proton | cytoplasm | - | - | -